Fatty acid biosynthesis in Staphylococcus aureus subsp. aureus N315
Subsystem of Staphylococcus aureus subsp. aureus N315_GCF_000009645.1.seed (wupeng1998/PEAR), a genome-scale metabolic model of Staphylococcus aureus subsp. aureus N315. It holds 31 reactions and 12 genes.
The model file names no subsystems; reactions are grouped by the subsystem or pathway that their identifiers have in BiGG, VMH, KEGG or MetaCyc, so a group may be only a fragment of its pathway.

reaction | equation | compartment | EC | gene rule | PMID
rxn05334_c0: (3R)-3-Hydroxybutanoyl-[acyl-carrier-protein] hydro-lyase | (R)-3-Hydroxyoctanoyl-[acyl-carrier protein] <-> H2O + (2E)-Octenoyl-[acp] | cytosol | 2.3.1.85, 2.3.1.86, 4.2.1.58 | WP_000447678.1 | -
rxn05325_c0: Octanoyl-[acyl-carrier protein]:malonyl-CoA C-acyltransferase(decarboxylating, oxoacyl- and enoyl-reducing) | NADH + H+ + (2E)-Octenoyl-[acp] -> NAD + Octanoyl-ACP | cytosol | 1.3.1.9, 2.3.1.86 | WP_000933195.1 | -
rxn05343_c0: Octanoyl-[acyl-carrier protein]:malonyl-[acyl-carrier-protein] C-acyltransferase (decarboxylating) | Octanoyl-ACP + Malonyl-acyl-carrierprotein- -> CO2 + 3-oxodecanoyl-acp + ACP | cytosol | 2.3.1.179, 2.3.1.180, 2.3.1.41 | WP_000081231.1 | -
rxn05338_c0: (3R)-3-Hydroxydecanoyl-[acyl-carrier-protein]:NADP+ oxidoreductase | NADP + (R)-3-Hydroxydecanoyl-[acyl-carrier protein] <-> NADPH + H+ + 3-oxodecanoyl-acp | cytosol | 1.1.1.100, 2.3.1.85, 2.3.1.86 | WP_000167269.1 | -
rxn05465_c0: Malonyl-CoA:[acyl-carrier-protein] S-malonyltransferase | H+ + Malonyl-CoA + ACP <-> CoA + Malonyl-acyl-carrierprotein- | cytosol | 2.3.1.39, 2.3.1.85, 2.3.1.86 | WP_000426914.1 or WP_000047343.1 | -
rxn05346_c0: butyryl-[acyl-carrier protein]:malonyl-[acyl-carrier-protein] C-acyltransferase (decarboxylating) | Butyryl-ACP + Malonyl-acyl-carrierprotein- -> CO2 + 3-Oxohexanoyl-[acp] + ACP | cytosol | 2.3.1.179, 2.3.1.180, 2.3.1.41 | WP_000081231.1 | -
rxn05337_c0: (3R)-3-Hydroxyhexanoyl-[acyl-carrier-protein]:NADP+ oxidoreductase | NADP + D-3-Hydroxyhexanoyl-[acp] <-> NADPH + 3-Oxohexanoyl-[acp] | cytosol | 1.1.1.100, 2.3.1.85, 2.3.1.86 | WP_000167269.1 | -
rxn05349_c0: acetyl-CoA:[acyl-carrier-protein] S-acetyltransferase | Acetyl-CoA + ACP <-> CoA + Acetyl-ACP | cytosol | 2.3.1.179, 2.3.1.180, 2.3.1.38 | WP_000426914.1 | -
rxn05347_c0: Acyl-[acyl-carrier-protein]:malonyl-[acyl-carrier-protein] C-acyltransferase (decarboxylating) | Malonyl-acyl-carrierprotein- + Acetyl-ACP -> CO2 + Acetoacetyl-ACP + ACP | cytosol | 2.3.1.179, 2.3.1.180, 2.3.1.41 | WP_000081231.1 | -
rxn05339_c0: (3R)-3-Hydroxybutanoyl-[acyl-carrier protein]:NADP+ oxidoreductase | NADP + (R)-3-Hydroxybutanoyl-[acyl-carrier protein] <-> NADPH + Acetoacetyl-ACP | cytosol | 1.1.1.100, 2.3.1.85, 2.3.1.86 | WP_000167269.1 | -
rxn05350_c0: hexanoyl-[acyl-carrier protein]:malonyl-[acyl-carrier-protein] C-acyltransferase (decarboxylating) | H+ + Hexanoyl-ACP + Malonyl-acyl-carrierprotein- -> CO2 + 3-oxooctanoyl-acp + ACP | cytosol | 2.3.1.179, 2.3.1.180, 2.3.1.41 | WP_000081231.1 | -
rxn05341_c0: (3R)-3-Hydroxyoctanoyl-[acyl-carrier-protein]:NADP+ oxidoreductase | NADP + (R)-3-Hydroxyoctanoyl-[acyl-carrier protein] <-> NADPH + H+ + 3-oxooctanoyl-acp | cytosol | 1.1.1.100, 2.3.1.85, 2.3.1.86 | WP_000167269.1 | -
rxn08766_c0: FabH | Acetyl-CoA + Malonyl-acyl-carrierprotein- -> CoA + CO2 + Acetoacetyl-ACP | cytosol | 2.3.1.180 | WP_001100526.1 | -
rxn05348_c0: Decanoyl-[acyl-carrier protein]:malonyl-[acyl-carrier-protein] C-acyltransferase (decarboxylating) | Decanoyl-ACP + Malonyl-acyl-carrierprotein- -> CO2 + 3-oxododecanoyl-acp + ACP | cytosol | 2.3.1.179, 2.3.1.180, 2.3.1.41 | WP_000081231.1 | -
rxn05340_c0: (3R)-3-Hydroxydodecanoyl-[acyl-carrier-protein]:NADP+ oxidoreductase | NADP + D-3-Hydroxydodecanoyl-[acp] <-> NADPH + 3-oxododecanoyl-acp | cytosol | 1.1.1.100, 2.3.1.85, 2.3.1.86 | WP_000167269.1 | -
rxn05345_c0: dodecanoyl-[acyl-carrier-protein]:malonyl-[acyl-carrier-protein] C-acyltransferase (decarboxylating) | Dodecanoyl-ACP + Malonyl-acyl-carrierprotein- -> CO2 + 3-oxotetradecanoyl-acp + ACP | cytosol | 2.3.1.179, 2.3.1.180, 2.3.1.41 | WP_000081231.1 | -
rxn05342_c0: (3R)-3-Hydroxytetradecanoyl-[acyl-carrier-protein]:NADP+ oxidoreductase | NADP + HMA <-> NADPH + 3-oxotetradecanoyl-acp | cytosol | 1.1.1.100, 2.3.1.85, 2.3.1.86 | WP_000167269.1 | -
rxn05344_c0: Tetradecanoyl-[acyl-carrier protein]:malonyl-[acyl-carrier-protein] C-acyltransferase (decarboxylating) | Myristoyl-ACP + Malonyl-acyl-carrierprotein- -> CO2 + 3-oxohexadecanoyl-acp + ACP | cytosol | 2.3.1.179, 2.3.1.180, 2.3.1.41 | WP_000081231.1 | -
rxn05336_c0: (3R)-3-Hydroxypalmitoyl-[acyl-carrier-protein]:NADP+ oxidoreductase | NADP + R-3-hydroxypalmitoyl-acyl-carrierprotein- <-> NADPH + 3-oxohexadecanoyl-acp | cytosol | 1.1.1.100, 2.3.1.85, 2.3.1.86 | WP_000167269.1 | -
rxn05329_c0: (3R)-3-Hydroxybutanoyl-[acyl-carrier-protein] hydro-lyase | (R)-3-Hydroxybutanoyl-[acyl-carrier protein] <-> H2O + But-2-enoyl-[acyl-carrier protein] | cytosol | 4.2.1.58 | WP_000447678.1 | -
rxn05322_c0: Butyryl-[acyl-carrier protein]:malonyl-CoA C-acyltransferase(decarboxylating, oxoacyl- and enoyl-reducing) | NADH + 2 H+ + But-2-enoyl-[acyl-carrier protein] -> NAD + Butyryl-ACP | cytosol | 1.3.1.9, 2.3.1.86 | WP_000933195.1 | -
rxn05335_c0: (3R)-3-Hydroxypalmitoyl-[acyl-carrier-protein] hydro-lyase | HMA <-> H2O + (2E)-Tetradecenoyl-[acp] | cytosol | 2.3.1.85, 2.3.1.86, 4.2.1.59 | WP_000447678.1 | -
rxn05323_c0: Tetradecanoyl-[acyl-carrier protein]:malonyl-CoA C-acyltransferase(decarboxylating, oxoacyl- and enoyl-reducing) | NADH + 2 H+ + (2E)-Tetradecenoyl-[acp] -> NAD + Myristoyl-ACP | cytosol | 1.3.1.9, 2.3.1.86 | WP_000933195.1 | -
rxn05327_c0: Decanoyl-[acyl-carrier protein]:malonyl-CoA C-acyltransferase(decarboxylating, oxoacyl- and enoyl-reducing) | NADH + 2 H+ + (2E)-Decenoyl-[acp] -> NAD + Decanoyl-ACP | cytosol | 1.3.1.9, 2.3.1.86 | WP_000933195.1 | -
rxn05330_c0: (3R)-3-Hydroxybutanoyl-[acyl-carrier-protein] hydro-lyase | D-3-Hydroxyhexanoyl-[acp] <-> H2O + (2E)-Hexenoyl-[acp] | cytosol | 2.3.1.85, 2.3.1.86, 4.2.1.58 | WP_000447678.1 | -
rxn05326_c0: Hexanoyl-[acyl-carrier protein]:malonyl-CoA C-acyltransferase(decarboxylating, oxoacyl- and enoyl-reducing) | NADH + H+ + (2E)-Hexenoyl-[acp] -> NAD + Hexanoyl-ACP | cytosol | 1.3.1.9, 2.3.1.86 | WP_000933195.1 | -
rxn00947_c0: Palmitate:CoA ligase (AMP-forming) | ATP + CoA + Palmitate -> PPi + AMP + H+ + Palmitoyl-CoA | cytosol | 6.2.1.3 | WP_001008400.1 or WP_001100835.1 | -
rxn05331_c0: (3R)-3-Hydroxybutanoyl-[acyl-carrier-protein] hydro-lyase | D-3-Hydroxydodecanoyl-[acp] <-> H2O + (2E)-Dodecenoyl-[acp] | cytosol | 2.3.1.85, 2.3.1.86, 4.2.1.58 | WP_000447678.1 | -
rxn05324_c0: Dodecanoyl-[acyl-carrier protein]:malonyl-CoA C-acyltransferase(decarboxylating, oxoacyl- and enoyl-reducing) | NADH + 2 H+ + (2E)-Dodecenoyl-[acp] -> NAD + Dodecanoyl-ACP | cytosol | 1.3.1.9, 2.3.1.86 | WP_000933195.1 | -
rxn00533_c0: Acetyl-CoA:carbon-dioxide ligase (ADP-forming) | ATP + Acetyl-CoA + H2CO3 -> ADP + Phosphate + H+ + Malonyl-CoA | cytosol | 6.4.1.2 | WP_000471571.1 or WP_000942744.1 or WP_000883648.1 | -
rxn05328_c0: Hexadecanoyl-[acyl-carrier protein]:malonyl-CoA C-acyltransferase(decarboxylating, oxoacyl- and enoyl-reducing) | NADH + H+ + (2E)-Hexadecenoyl-[acp] -> NAD + hexadecanoyl-acp | cytosol | 1.3.1.9, 2.3.1.86 | WP_000933195.1 | -

Genes: WP_000447678.1, WP_000081231.1, WP_000933195.1, WP_001100526.1, WP_000167269.1, WP_000426914.1, WP_000047343.1, WP_001008400.1, WP_001100835.1, WP_000471571.1, WP_000942744.1, WP_000883648.1